Nitrogen metabolism in Hyphomonas polymorpha PS728
Subsystem of 1280954.3 (emmamglass/ProbioticsAndWomensHealth), a genome-scale metabolic model of Hyphomonas polymorpha PS728. It holds 8 reactions and 9 genes.
The model file names no subsystems; reactions are grouped by the subsystem or pathway that their identifiers have in BiGG, VMH, KEGG or MetaCyc, so a group may be only a fragment of its pathway.
Gene identifiers with a prefix, such as hne:HNE_2892, appear to be sequence matches in KEGG and can belong to other species.

reaction | equation | compartment | EC | gene rule | PMID
ATP:carbamate phosphotransferase | Carbamate + ATP ⇌ ADP + Carbamoylphosphate | cytosol | 2.7.2.2 | hne:HNE_2892 or haxi:HAALTHF_04080n or hne:HNE_0644 | -
Nitrile aminohydrolase | R-CN + 2 H2O ⇌ NH3 + Carboxylic acid | cytosol | 3.5.5.1, 3.5.5.2, 3.5.5.5 | dar:Daro_3329 | -
ethylnitronate:oxygen 2-oxidoreductase (nitrite-forming) | Ethylnitronate + O2 + H+ + FMNH2 ⇌ H2O + FMN + Acetaldehyde + Nitrite | cytosol | 1.13.12.16 | reh:H16_B0401 or hne:HNE_1329 | -
Nitrite Reductase (No-Forming) | Nitrite + H+ + Cytochrome c2+ ⇌ NO + H2O + Cytochrome c3+ | cytosol | 1.7.2.1 | bbet:F8237_02480 | -
ammonia:ferricytochrome-c oxidoreductase | 2 H2O + NH3 + 6 Cytochrome c3+ ⇌ 7 H+ + Nitrite + 6 Cytochrome c2+ | cytosol | 1.7.2.2 | prag:EKN56_20175 | -
Nitric-Oxide:Oxidized Azurin Oxidoreductase | Oxidized azurin + H2O + NO ⇌ Reduced azurin + H+ + Nitrite | cytosol | 1.7.2.1 | bbet:F8237_02480 | -
ammonium-hydroxide:NADP+ oxidoreductase | 3 NADH + 4 H+ + Nitrite → NH4OH + H2O + 3 NAD | cytosol | 1.7.1.4 | aprs:BI364_15200 | -
reduced ferredoxin:dinitrogen oxidoreductase (ATP-hydrolysing) | 16 H2O + 16 ATP + N2 + 8 Reducedferredoxin ⇌ 16 ADP + 16 Phosphate + 2 NH3 + 6 H+ + 8 Oxidizedferredoxin + H2 | cytosol | 1.18.6.1 | - | -

Genes: bbet:F8237_02480, prag:EKN56_20175, aprs:BI364_15200, hne:HNE_2892, haxi:HAALTHF_04080n, hne:HNE_0644, dar:Daro_3329, reh:H16_B0401, hne:HNE_1329